Automatically generated from KEGG database (eljungqvist/eciGEL): Selenocompound metabolism
Organism: an organism or community that the file does not name
9 reactions and 8 genes.

1. hydrogen selenide:NADP+ oxidoreductase (R03596), EC 1.8.1.9
   3 H2O + 3 NADP+ + Hydrogen selenide <-> 3 NADPH + 5 H+ + Selenite  (cytosol)
   Genes: IB49_07485
   Note: Included by getKEGGModelForOrganism (using HMMs)

2. ATP:selenate adenylyltransferase (R04929), EC 2.7.7.4
   ATP + 2 H+ + Selenate <-> Diphosphate + Adenylylselenate  (cytosol)
   Genes: IB49_12595 or IB49_12600
   Note: Included by getKEGGModelForOrganism (using HMMs)

3. O-phosphorylhomoserine:selenocysteine Se-(3-amino-3-carboxypropyl)transferase; (R04944), EC 2.5.1.48
   L-Selenocysteine + O-Phosphorylhomoserine <-> Orthophosphate + L-Selenocystathionine  (cytosol)
   Genes: IB49_04570 or IB49_14655
   Note: Included by getKEGGModelForOrganism (using HMMs)

4. Selenocystathionine L-homocysteine-lyase (deaminating) (R04941), EC 4.4.1.13
   H2O + L-Selenocystathionine -> Ammonia + Pyruvate + H+ + Selenohomocysteine  (cytosol)
   Genes: IB49_06650 or IB49_14660
   Note: Included by getKEGGModelForOrganism (using HMMs)

5. Se-methyl-L-selenocysteine methaneselenol-lyase (deaminating; pyruvate-forming) (R09366), EC 4.4.1.1, 4.4.1.13
   H2O + Se-Methyl-L-selenocysteine <-> Ammonia + Pyruvate + Methaneselenol  (cytosol)
   Genes: IB49_04570
   Note: Included by getKEGGModelForOrganism (using HMMs)

6. Selenomethionine methanethiol-lyase (deaminating) (R04770), EC 4.4.1.1, 4.4.1.11
   H2O + L-Selenomethionine <-> Ammonia + 2-Oxobutanoate + Methaneselenol  (cytosol)
   Genes: IB49_04570
   Note: Included by getKEGGModelForOrganism (using HMMs)

7. methaneselenol:NADP+ oxidoreductase (R09372), EC 1.8.1.9
   2 NADPH + 2 H+ + Methylselenic acid <-> 2 H2O + 2 NADP+ + Methaneselenol  (cytosol)
   Genes: IB49_07485
   Note: Included by getKEGGModelForOrganism (using HMMs)

8. 5-methyltetrahydropteroyltri-L-glutamate:L-selenohomocysteine Se-methyltransferase (R09365), EC 2.1.1.13, 2.1.1.14
   5-Methyltetrahydropteroyltri-L-glutamate + Selenohomocysteine <-> Tetrahydropteroyltri-L-glutamate + L-Selenomethionine  (cytosol)
   Genes: IB49_13855
   Note: Included by getKEGGModelForOrganism (using HMMs)

9. O4-succinyl-L-homoserine:L-selenocysteine Se-(3-amino-3-carboxypropyl)transferase; (R04946), EC 2.5.1.48
   O-Succinyl-L-homoserine + L-Selenocysteine <-> Succinate + H+ + L-Selenocystathionine  (cytosol)
   Genes: IB49_04570 or IB49_14655
   Note: Included by getKEGGModelForOrganism (using HMMs)